Path2Models BMID000000140269: Porphyrin and chlorophyll metabolism
Organism: Pongo abelii
23 reactions and 35 genes.
The model assigns no subsystems; reactions are grouped by the KEGG pathway of their KEGG reaction, so a group may be only a fragment of its pathway. Arrows are two-way because the pipeline did not curate directions.

1. succinyl-CoA:glycine C-succinyltransferase (decarboxylating) (MNXR628_i), EC 2.3.1.37
   H(+) + glycine + succinyl-CoA(5-) <-> CoA + CO(2) + 5-aminolevulinate  (intracellular)
   Genes: ALAS1 or ALAS2

2. 5-aminolevulinate hydro-lyase (adding 5-aminolevulinate and cyclizing; porphobilinogen-forming) (MNXR4380_i), EC 4.2.1.24
   H(+) + 2 H2O + porphobilinogen(1-) <-> 2 5-aminolevulinate  (intracellular)
   Genes: ALAD

3. Coproporphyrinogen:oxygen oxidoreductase(decarboxylating) (MNXR1272_i), EC 1.3.3.3
   2 H(+) + dioxygen + coproporphyrinogen III(4-) <-> 2 CO(2) + 2 H2O + protoporphyrinogen(2-)  (intracellular)
   Genes: CPOX

4. Uroporphyrinogen-III carboxy-lyase (MNXR5288_i), EC 4.1.1.37
   4 H(+) + uroporphyrinogen III(8-) <-> 4 CO(2) + coproporphyrinogen III(4-)  (intracellular)
   Genes: UROD

5. Uroporphyrinogen I carboxy-lyase (MNXR5289_i), EC 4.1.1.37
   4 H(+) + uroporphyrinogen I <-> 4 CO(2) + coproporphyrinogen I  (intracellular)
   Genes: UROD

6. coproporphyrinogen-III:S-adenosyl-L-methionine oxidoreductase(decarboxylating) (MNXR1273_i), EC 1.3.99.22
   2 CO(2) + 2 5'-deoxyadenosine + protoporphyrinogen(2-) + 2 L-methionine zwitterion <-> 2 S-adenosyl-L-methionine + coproporphyrinogen III(4-)  (intracellular)
   Genes: CPOX

7. protoporphyrinogen-IX:oxygen oxidoreductase (MNXR56673_i), EC 1.3.3.4
   3 hydrogen peroxide + Protoporphyrin <-> protoporphyrinogen(2-) + 3 dioxygen  (intracellular)
   Genes: PPOX

8. Fe(II):oxygen oxidoreductase (MNXR2250_i), EC 1.16.3.1
   4 H(+) + 4 Fe(2+) + dioxygen <-> 4 Fe(3+) + 2 H2O  (intracellular)
   Genes: FTH1 or FTL or CP or FTMT

9. Hemoglobin:oxygen oxidoreductase (alpha-methylene-oxydizing, hydroxylating) (MNXR59514_i), EC 1.14.99.3
   Fe(3+) + 3 H2O + carbon monoxide(1+) + biliverdin(2-) + FAD + globin <-> FADH2 + 3 dioxygen + hemoglobin  (intracellular)
   Genes: HMOX1 or HMOX2

10. protoporphyrinogen IX:menaquinone oxidoreductase (MNXR61165_i), EC 1.3.5.3
   Protoporphyrin + 3 Menaquinol <-> protoporphyrinogen(2-) + 3 Menaquinone  (intracellular)
   Genes: PPOX

11. Bilirubin:NAD+ oxidoreductase (MNXR5441_i), EC 1.3.1.24
   H(+) + NADH(2-) + biliverdin(2-) <-> bilirubin(2-) + NAD(+)  (intracellular)
   Genes: BLVRA or BLVRB

12. UDPglucuronate beta-D-glucuronosyltransferase(acceptor-unspecific) (MNXR56016_i), EC 2.4.1.17
   bilirubin(2-) + 2 UDP-alpha-D-glucuronate(3-) <-> bis(beta-glucosyluronate)bilirubin + 2 UDP  (intracellular)
   Genes: UGT2B7 or UGT1A3 or UGT1A6 or UGT1A9 or UGT2A3 or LOC100441531 or LOC100444573 or LOC100445423 or UGT2B4 or LOC100447782 or LOC100460599

13. Bilirubin beta-diglucuronide glucuronosohydrolase (MNXR59751_i), EC 1.-.-.-, 3.2.1.31
   bis(beta-glucosyluronate)bilirubin + 2 H2O + 3 AH2 <-> 2 D-glucopyranuronate + 3 an oxidized electron acceptor + D-Urobilinogen  (intracellular)
   Genes: GUSB or GUSB

14. Bilirubin:NADP+ oxidoreductase (MNXR956_i), EC 1.3.1.24
   H(+) + biliverdin(2-) + NADPH <-> NADP(+) + bilirubin(2-)  (intracellular)
   Genes: BLVRA or BLVRB

15. Cytochrome c apocytochrome-c-lyase (MNXR59369_i), EC 4.4.1.17
   holocytochrome c <-> heme b + Apocytochrome c  (intracellular)
   Genes: HCCS

16. protoheme IX farnesyltransferase (MNXR55622_i), EC 2.5.1.-
   H2O + heme b + Farnesyl diphosphate <-> diphosphate(3-) + ferroheme o  (intracellular)
   Genes: COX10

17. R07412 (MNXR2936_i)
   ferroheme o <-> heme a  (intracellular)
   Genes: COX15

18. L-glutamate:tRNA(Glu) ligase (AMP-forming) (MNXR48752_i), EC 6.1.1.17, 6.1.1.24
   ATP + L-glutamate + tRNA(Glu) <-> diphosphate(3-) + AMP + L-glutamyl-tRNA(Glu)  (intracellular)
   Genes: EPRS1 or EARS2

19. protoheme ferro-lyase (protoporphyrin-forming) (MNXR55401_i), EC 4.99.1.1
   2 H(+) + heme b <-> Fe(2+) + Protoporphyrin  (intracellular)
   Genes: FECH

20. Hydroxymethylbilane hydro-lyase(cyclizing) (MNXR5287_i), EC 4.2.1.75
   H2O + uroporphyrinogen III(8-) <-> preuroporphyrinogen(8-)  (intracellular)
   Genes: UROS

21. porphobilinogen:(4-[2-carboxyethyl]-3-[carboxymethyl]pyrrol-2-yl)methyltransferase (hydrolysing) (MNXR2980_i), EC 2.5.1.61, 4.2.1.24, 4.3.1.8
   H2O + 4 porphobilinogen(1-) <-> 4 NH4(+) + preuroporphyrinogen(8-)  (intracellular)
   Genes: HMBS

22. ATP:cob(I)yrinic acid-a,c-diamide Cobeta-adenosyltransferase (MNXR55175_i), EC 2.5.1.17
   H(+) + ATP + Cob(I)yrinate a,c diamide <-> adenosylcob(III)yrinate a,c-diamide + triphosphate(4-)  (intracellular)
   Genes: MMAB

23. ATP:cobinamide Cobeta-adenosyltransferase (MNXR1053_i), EC 2.5.1.17
   H(+) + cob(I)inamide + ATP <-> triphosphate(4-) + adenosylcobinamide  (intracellular)
   Genes: MMAB